One subsystem of 714.700 (emmamglass/ProbioticsAndWomensHealth), a genome-scale metabolic model of Aggregatibacter actinomycetemcomitans: 9 reactions and 9 genes.
The model file names no subsystems; reactions are grouped by the subsystem or pathway that their identifiers have in BiGG, VMH, KEGG or MetaCyc, so a group may be only a fragment of its pathway.
The model names genes by KEGG entries, such as aat:D11S_0711. These are probably homologs, not this organism's own genes.

- 3-Dehydro-L-gulonate + ATP <=> 3-keto-L-gulonate-6-phosphate + ADP + H+ in the cytosol. ATP:3-dehydro-L-gulonate 6-phosphotransferase (EC 2.7.1.53), encoded by aat:D11S_0711.
- 3-keto-L-gulonate-6-phosphate + H+ => CO2 + L-Xylulose 5-phosphate in the cytosol. 3-dehydro-L-gulonate-6-phosphate carboxy-lyase (EC 4.1.1.85), encoded by aao:ANH9381_1365.
- L-Lyxulose + ATP <=> L-Xylulose 5-phosphate + ADP + H+ in the cytosol. ATP:L-xylulose 5-phosphotransferase (EC 2.7.1.53), encoded by aat:D11S_0711.
- L-ribulose-5-phosphate <=> L-Xylulose 5-phosphate in the cytosol. Ribulose Phosphate 3 Epimerase (EC 5.-.-.-, 5.1.3.1, 5.1.3.22), encoded by aat:D11S_1051.
- L-ribulose-5-phosphate <=> D-Xylulose5-phosphate in the cytosol. L-ribulose-5-phosphate 4-epimerase (EC 5.1.3.4), encoded by aah:CF65_01703.
- D-Lyxulose + ATP <=> ADP + H+ + D-Xylulose5-phosphate in the cytosol. Xylulokinase (EC 2.7.1.17), encoded by aah:CF65_01451 or hsc:HVS_02405.
- UTP + Glucose-1-phosphate <=> PPi + UDP-glucose in the cytosol. GALU (EC 2.7.7.9), encoded by aat:D11S_0652.
- 2-keto-3-deoxygluconate + NAD <=> 2,5-Diketo-3-deoxy-D-gluconate + NADH + H+ in the cytosol. 2-Dehydro-3-deoxy-D-gluconate:NAD+ 5-oxidoreductase (EC 1.1.1.125, 1.1.1.127), encoded by hrb:Hrubri_0900.
- alpha-D-Xylose <=> D-Lyxulose in the cytosol. D-xylose aldose-ketose-isomerase (EC 5.3.1.5), encoded by aao:ANH9381_0667.

Genes: aat:D11S_0711, aah:CF65_01703, aah:CF65_01451, hsc:HVS_02405, aao:ANH9381_1365, aat:D11S_0652, hrb:Hrubri_0900, aao:ANH9381_0667, aat:D11S_1051

Subsystem: Pentose and glucuronate interconversions